AGORA2 Clostridium paraputrificum AGR2156: Glycolysis/gluconeogenesis
Organism: Clostridium paraputrificum AGR2156
31 reactions and 51 genes.

- H2O + Salicin 6-phosphate => 2-(Hydroxymethyl)phenol + D-Glucose 6-phosphate in the cytosol. 6-phospho-beta-glucosidase (EC 3.2.1.86), encoded by g.208693.CDS.1395 or g.208693.CDS.417 or g.208693.CDS.439 or g.208693.CDS.2019 or g.208693.CDS.908 or g.208693.CDS.2112 or g.208693.CDS.2626 or g.208693.CDS.1586 or g.208693.CDS.703 or g.208693.CDS.1087 or g.208693.CDS.1789 or g.208693.CDS.984 or g.208693.CDS.2709 or g.208693.CDS.2288.
- D-Glucose 6-phosphate <=> beta-D-glucose 6-phosphate in the cytosol. alpha-D-Glucose 6-phosphate ketol-isomerase (EC 5.3.1.9), encoded by g.208693.CDS.3259.
- beta-D-glucose 6-phosphate <=> D-Fructose 6-phosphate in the cytosol. beta-D-Glucose 6-phosphate ketol-isomerase (EC 5.3.1.9), encoded by g.208693.CDS.3259.
- ATP + D-Fructose 6-phosphate => ADP + D-Fructose 1,6-bisphosphate + H+ in the cytosol. Phosphofructokinase (EC 2.7.1.11), encoded by (g.208693.CDS.40 or g.208693.CDS.268 or g.208693.CDS.2074) or g.208693.CDS.1346.
- D-Fructose 1,6-bisphosphate <=> Dihydroxyacetone phosphate + Glyceraldehyde 3-phosphate in the cytosol. Fructose-Bisphosphate Aldolase (EC 4.1.2.13), encoded by g.208693.CDS.3050.
- Dihydroxyacetone phosphate <=> Glyceraldehyde 3-phosphate in the cytosol. Triose-Phosphate Isomerase (EC 5.3.1.1), encoded by g.208693.CDS.2521.
- Glyceraldehyde 3-phosphate + NAD+ + phosphate <=> 3-Phospho-D-glyceroyl phosphate + H+ + NADH in the cytosol. Glyceraldehyde-3-Phosphate Dehydrogenase (EC 1.2.1.12, 1.2.1.59), encoded by g.208693.CDS.2180.
- 3-Phospho-D-glyceroyl phosphate + H2O => 3-Phospho-D-glycerate + H+ + phosphate in the cytosol. Acylphosphatase (EC 3.6.1.7), encoded by g.208693.CDS.1008.
- 3-Phospho-D-glycerate + ATP <=> 3-Phospho-D-glyceroyl phosphate + ADP in the cytosol. Phosphoglycerate Kinase (EC 2.7.2.3), encoded by g.208693.CDS.2750 or g.208693.CDS.3408.
- D-Glycerate 2-phosphate <=> 3-Phospho-D-glycerate in the cytosol. Phosphoglycerate Mutase (EC 5.4.2.1, 5.4.2.11, 5.4.2.12), encoded by g.208693.CDS.161 or g.208693.CDS.2648 or g.208693.CDS.2524.
- D-Fructose 1,6-bisphosphate + H2O => D-Fructose 6-phosphate + phosphate in the cytosol. Fructose-Bisphosphatase (EC 3.1.3.11), encoded by g.208693.CDS.2520 or g.208693.CDS.1593.
- D-Glucose 6-phosphate <=> D-Fructose 6-phosphate in the cytosol. Glucose-6-Phosphate Isomerase (EC 5.3.1.9), encoded by g.208693.CDS.3259.
- D-Glucose 1-phosphate <=> D-Glucose 6-phosphate in the cytosol. Phosphoglucomutase (EC 5.4.2.2, 5.4.2.5, 5.4.2.8), no gene assigned.
- H2O + Salicin 6-phosphate => 2-(Hydroxymethyl)phenol + beta-D-glucose 6-phosphate in the cytosol. Salicin 6 phosphate glucohydrolase (EC 3.2.1.86), encoded by (g.208693.CDS.2709 or g.208693.CDS.984 or g.208693.CDS.2288 or g.208693.CDS.1789 or g.208693.CDS.1087 or g.208693.CDS.703 or g.208693.CDS.1586 or g.208693.CDS.2112 or g.208693.CDS.2019 or g.208693.CDS.2626 or g.208693.CDS.908 or g.208693.CDS.439 or g.208693.CDS.417 or g.208693.CDS.1395) or (g.208693.CDS.1087 or g.208693.CDS.1789 or g.208693.CDS.703 or g.208693.CDS.1586 or g.208693.CDS.2288 or g.208693.CDS.2709 or g.208693.CDS.984 or g.208693.CDS.439 or g.208693.CDS.417 or g.208693.CDS.1395 or g.208693.CDS.2019 or g.208693.CDS.908 or g.208693.CDS.2112 or g.208693.CDS.2626).
- Arbutin 6-phosphate + H2O => D-Glucose 6-phosphate + Hydroquinone in the cytosol. Arbutin 6-phosphate glucohydrolase (EC 3.2.1.86), encoded by g.208693.CDS.2112 or g.208693.CDS.2019 or g.208693.CDS.2626 or g.208693.CDS.908 or g.208693.CDS.439 or g.208693.CDS.417 or g.208693.CDS.1395 or g.208693.CDS.984 or g.208693.CDS.2709 or g.208693.CDS.2288 or g.208693.CDS.1789 or g.208693.CDS.1087 or g.208693.CDS.1586 or g.208693.CDS.703.
- Arbutin 6-phosphate + H2O => beta-D-glucose 6-phosphate + Hydroquinone in the cytosol. Arbutin 6-phosphate glucohydrolase (EC 3.2.1.86), encoded by (g.208693.CDS.439 or g.208693.CDS.1395 or g.208693.CDS.417 or g.208693.CDS.2019 or g.208693.CDS.2112 or g.208693.CDS.2626 or g.208693.CDS.908 or g.208693.CDS.1087 or g.208693.CDS.1789 or g.208693.CDS.1586 or g.208693.CDS.703 or g.208693.CDS.2288 or g.208693.CDS.2709 or g.208693.CDS.984) or (g.208693.CDS.2112 or g.208693.CDS.2019 or g.208693.CDS.908 or g.208693.CDS.2626 or g.208693.CDS.1395 or g.208693.CDS.417 or g.208693.CDS.439 or g.208693.CDS.984 or g.208693.CDS.2709 or g.208693.CDS.2288 or g.208693.CDS.1586 or g.208693.CDS.703 or g.208693.CDS.1789 or g.208693.CDS.1087).
- Ethanol + NAD+ <=> Acetaldehyde + H+ + NADH in the cytosol. alcohol dehydrogenase (ethanol) (EC 1.1.1.1, 1.1.1.71), encoded by (g.208693.CDS.1492 or g.208693.CDS.2410 or g.208693.CDS.1569) or (g.208693.CDS.2410 or g.208693.CDS.1569 or g.208693.CDS.1492).
- Acetaldehyde + H2O + NAD+ => Acetate + 2 H+ + NADH in the cytosol. Aldehyde Dehydrogenase (Acetaldehyde, NAD) (EC 1.2.1.3, 1.2.1.5), encoded by g.208693.CDS.725.
- 6-Phospho-beta-D-glucosyl-(1,4)-D-glucose + H2O => D-Glucose 6-phosphate + D-glucose in the cytosol. 6-phospho-beta-glucosidase (EC 3.2.1.86), encoded by (g.208693.CDS.439 or g.208693.CDS.417 or g.208693.CDS.1395 or g.208693.CDS.2019 or g.208693.CDS.2112 or g.208693.CDS.908 or g.208693.CDS.2626 or g.208693.CDS.1789 or g.208693.CDS.1087 or g.208693.CDS.703 or g.208693.CDS.1586 or g.208693.CDS.2709 or g.208693.CDS.2288 or g.208693.CDS.984) or (g.208693.CDS.1087 or g.208693.CDS.1789 or g.208693.CDS.1586 or g.208693.CDS.703 or g.208693.CDS.2288 or g.208693.CDS.2709 or g.208693.CDS.984 or g.208693.CDS.439 or g.208693.CDS.417 or g.208693.CDS.1395 or g.208693.CDS.2019 or g.208693.CDS.2626 or g.208693.CDS.2112 or g.208693.CDS.908).
- beta D-glucose <=> D-glucose in the cytosol. aldose 1-epimerase (glucose), reversible (EC 5.1.3.3), encoded by g.208693.CDS.2871 or g.208693.CDS.3331.
- ATP + D-glucose => ADP + D-Glucose 6-phosphate + H+ in the cytosol. Hexokinase (D-Glucose:ATP) (EC 2.7.1.1, 2.7.1.2), encoded by g.208693.CDS.796.
- D-Glycerate 2-phosphate <=> H2O + Phosphoenolpyruvate in the cytosol. Enolase (EC 4.2.1.11), encoded by g.208693.CDS.1518 or g.208693.CDS.2057.
- ADP + H+ + Phosphoenolpyruvate => ATP + Pyruvate in the cytosol. Pyruvate Kinase (EC 2.7.1.40), encoded by g.208693.CDS.33 or g.208693.CDS.290 or g.208693.CDS.388.
- L-lactate + NAD+ <=> H+ + NADH + Pyruvate in the cytosol. L-Lactate Dehydrogenase (EC 1.1.1.27), encoded by (g.208693.CDS.2304 or g.208693.CDS.3003) or (g.208693.CDS.2304 or g.208693.CDS.3003).
- ATP + phosphate + Pyruvate => AMP + H+ + Phosphoenolpyruvate + Diphosphate in the cytosol. Pyruvate,phosphate dikinase. (EC 2.7.9.1), encoded by g.208693.CDS.1284.
- ATP + D-Fructose 1-phosphate => ADP + D-Fructose 1,6-bisphosphate + H+ in the cytosol. fructose-1-phosphate kinase (EC 2.7.1.56), encoded by (g.208693.CDS.566 and (g.208693.CDS.566 or g.208693.CDS.1995)) or g.208693.CDS.2920.
- ATP + D-Glucose 1-phosphate + H+ => ADP alpha-D-glucoside(2-) + Diphosphate in the cytosol. glucose-1-phosphate adenylyltransferase (EC 2.7.7.27), encoded by g.208693.CDS.3157 and g.208693.CDS.3041.
- ATP + beta D-glucose => ADP + beta-D-glucose 6-phosphate + H+ in the cytosol. ATPD-glucose 6-phosphotransferase (EC 2.7.1.1), encoded by g.208693.CDS.796.
- GTP + Oxaloacetate => CO2 + GDP + Phosphoenolpyruvate in the cytosol. Phosphoenolpyruvate Carboxykinase (GTP) (EC 4.1.1.32), encoded by g.208693.CDS.1498.
- ATP + D-Tagatose 6-phosphate => ADP + H+ + D-Tagatose 1,6-biphosphate in the cytosol. Phosphofructokinase (EC 2.7.1.11), encoded by ((g.208693.CDS.1995 or g.208693.CDS.566) and g.208693.CDS.566) or (g.208693.CDS.40 or g.208693.CDS.268 or g.208693.CDS.2074) or g.208693.CDS.1346 or g.208693.CDS.2920.
- D-Glyceraldehyde + H2O + NAD+ <=> D-glycerate + 2 H+ + NADH in the cytosol. D-Glyceraldehyde:NAD+ Oxidoreductase Ec:1.2.1.3, encoded by g.208693.CDS.725.

Genes: g.208693.CDS.1395, g.208693.CDS.417, g.208693.CDS.439, g.208693.CDS.2019, g.208693.CDS.908, g.208693.CDS.2112, g.208693.CDS.2626, g.208693.CDS.1586, g.208693.CDS.703, g.208693.CDS.1087, g.208693.CDS.1789, g.208693.CDS.984, g.208693.CDS.2709, g.208693.CDS.2288, g.208693.CDS.1008, g.208693.CDS.1492, g.208693.CDS.2410, g.208693.CDS.1569, g.208693.CDS.725, g.208693.CDS.1518, g.208693.CDS.2057, g.208693.CDS.3050, g.208693.CDS.2520, g.208693.CDS.1593, g.208693.CDS.566, g.208693.CDS.1995, g.208693.CDS.2920, g.208693.CDS.3259, g.208693.CDS.2871, g.208693.CDS.3331, g.208693.CDS.2180, g.208693.CDS.3157, g.208693.CDS.3041, g.208693.CDS.796, g.208693.CDS.2304, g.208693.CDS.3003, g.208693.CDS.1498, g.208693.CDS.40, g.208693.CDS.268, g.208693.CDS.2074, g.208693.CDS.1346, g.208693.CDS.2750, g.208693.CDS.3408, g.208693.CDS.161, g.208693.CDS.2648, g.208693.CDS.2524, g.208693.CDS.1284, g.208693.CDS.33, g.208693.CDS.290, g.208693.CDS.388, g.208693.CDS.2521